Cardiolipin Biosynthesis CL(18:2(9Z,12Z)/20:4(5Z,8Z,11Z,14Z)/20:4(8Z,11Z,14Z,17Z)/22:0) (SMP0099820, PW100843)

Organism: Drosophila melanogaster
Category: Metabolic

Description
Cardiolipin (CL) is an important component of the inner mitochondrial membrane where it constitutes about 20% of the total lipid composition. It is essential for the optimal function of numerous enzymes that are involved in mitochondrial energy metabolism (Wikipedia). Cardiolipin biosynthesis occurs mainly in the mitochondria, but there also exists an alternative synthesis route for CDP-diacylglycerol that takes place in the endoplasmic reticulum. This second route may supplement this pathway. All membrane-localized enzymes are coloured dark green in the image. First, dihydroxyacetone phosphate (or glycerone phosphate) from glycolysis is used by the cytosolic enzyme glycerol-3-phosphate dehydrogenase [NAD(+)] to synthesize sn-glycerol 3-phosphate. Second, the mitochondrial outer membrane enzyme glycerol-3-phosphate acyltransferase esterifies an acyl-group to the sn-1 position of sn-glycerol 3-phosphate to form 1-acyl-sn-glycerol 3-phosphate (lysophosphatidic acid or LPA). Third, the enzyme 1-acyl-sn-glycerol-3-phosphate acyltransferase converts LPA into phosphatidic acid (PA or 1,2-diacyl-sn-glycerol 3-phosphate) by esterifying an acyl-group to the sn-2 position of the glycerol backbone. PA is then transferred to the inner mitochondrial membrane to continue cardiolipin synthesis. Fourth, magnesium-dependent phosphatidate cytidylyltransferase catalyzes the conversion of PA into CDP-diacylglycerol. Fifth, CDP-diacylglycerol--glycerol-3-phosphate 3-phosphatidyltransferase synthesizes phosphatidylglycerophosphate (PGP). Sixth, phosphatidylglycerophosphatase and protein-tyrosine phosphatase dephosphorylates PGP to form phosphatidylglycerol (PG). Last, cardiolipin synthase catalyzes the synthesis of cardiolipin by transferring a phosphatidyl group from a second CDP-diacylglycerol to PG. It requires a divalent metal cation cofactor.

Reactions and transport
1. NADH + Dihydroxyacetone phosphate + Hydrogen Ion => NAD + Glycerol 3-phosphate; catalysed by Glycerol-3-phosphate dehydrogenase [NAD(+)], cytoplasmic (Gpdh)
2. Linoleoyl-CoA + Glycerol 3-phosphate => Coenzyme A + LPA(18:2(9Z,12Z)/0:0); catalysed by BcDNA.GH07066 (mino)
3. Arachidonyl-CoA + LPA(18:2(9Z,12Z)/0:0) => Coenzyme A + PA(18:2(9Z,12Z)/20:4(5Z,8Z,11Z,14Z)); catalysed by 1-acyl-sn-glycerol-3-phosphate acyltransferase (Agpat1)
4. Transport: PA(18:2(9Z,12Z)/20:4(5Z,8Z,11Z,14Z)) [Mitochondrial Outer Membrane] => PA(18:2(9Z,12Z)/20:4(5Z,8Z,11Z,14Z)) [Mitochondrial Inner Membrane]
5. Cytidine triphosphate + PA(18:2(9Z,12Z)/20:4(5Z,8Z,11Z,14Z)) => CDP-DG(18:2(9Z,12Z)/20:4(5Z,8Z,11Z,14Z)) + Pyrophosphate; catalysed by Phosphatidate cytidylyltransferase (CdsA-RA); EC 2.7.7.41
6. CDP-DG(18:2(9Z,12Z)/20:4(5Z,8Z,11Z,14Z)) + Glycerol 3-phosphate => Cytidine monophosphate + PGP(18:2(9Z,12Z)/20:4(5Z,8Z,11Z,14Z)); catalysed by CDP-diacylglycerol--glycerol-3-phosphate 3-phosphatidyltransferase (PL D); EC 2.7.8.5
7. Water + PGP(18:2(9Z,12Z)/20:4(5Z,8Z,11Z,14Z)) => PG(18:2(9Z,12Z)/20:4(5Z,8Z,11Z,14Z)) + Phosphate; catalysed by Phosphatidylglycerophosphatase and protein-tyrosine phosphatase 1 (PTPMT1)
8. CDP-DG(20:4(8Z,11Z,14Z,17Z)/22:0) + PG(18:2(9Z,12Z)/20:4(5Z,8Z,11Z,14Z)) => Cytidine monophosphate + CL(18:2(9Z,12Z)/20:4(5Z,8Z,11Z,14Z)/20:4(8Z,11Z,14Z,17Z)/22:0); catalysed by Probable cardiolipin synthase (CMP-forming) (CLS)

Linked pathways
Glycolysis via Dihydroxyacetone phosphate

Proteins
Phosphatidate cytidylyltransferase (CdsA-RA, B6IDT4); BcDNA.GH07066 (mino, Q9Y137); 1-acyl-sn-glycerol-3-phosphate acyltransferase (Agpat1, Q9VYJ4); Glycerol-3-phosphate dehydrogenase [NAD(+)], cytoplasmic (Gpdh, Q9VML0); CDP-diacylglycerol--glycerol-3-phosphate 3-phosphatidyltransferase (PL D, Q9VE36); Phosphatidylglycerophosphatase and protein-tyrosine phosphatase 1 (PTPMT1, Q9VCI6); Probable cardiolipin synthase (CMP-forming) (CLS, Q9VBN4)

Metabolites
Arachidonyl-CoA; CDP-DG(18:2(9Z,12Z)/20:4(5Z,8Z,11Z,14Z)); CDP-DG(20:4(8Z,11Z,14Z,17Z)/22:0); CL(18:2(9Z,12Z)/20:4(5Z,8Z,11Z,14Z)/20:4(8Z,11Z,14Z,17Z)/22:0); Coenzyme A; Cytidine monophosphate; Cytidine triphosphate; Dihydroxyacetone phosphate; Glycerol 3-phosphate; Hydrogen Ion; LPA(18:2(9Z,12Z)/0:0); Linoleoyl-CoA; NAD; NADH; PA(18:2(9Z,12Z)/20:4(5Z,8Z,11Z,14Z)); PG(18:2(9Z,12Z)/20:4(5Z,8Z,11Z,14Z)); PGP(18:2(9Z,12Z)/20:4(5Z,8Z,11Z,14Z)); Phosphate; Pyrophosphate; Water

References
PMID 21676256, PMID 22409430